One subsystem of Clostridium_39 (cgj-tang/MAMBO_MCMC_run), a genome-scale metabolic model of Clostridium ljungdahlii: 6 reactions and 7 genes.
The model file names no subsystems; reactions are grouped by the subsystem or pathway that their identifiers have in BiGG, VMH, KEGG or MetaCyc, so a group may be only a fragment of its pathway.

1. ATP:4-amino-5-hydroxymethyl-2-methylpyrimidine 5-phosphotransferase, EC 2.7.1.49
   ATP + Toxopyrimidine ⇌ ADP + H+ + 4-Amino-5-phosphomethyl-2-methylpyrimidine  (cytosol_0)
   Genes: fig|1538.8.peg.3347

2. ATP:4-amino-2-methyl-5-phosphomethylpyrimidine phosphotransferase, EC 2.7.4.7
   ATP + H+ + 4-Amino-5-phosphomethyl-2-methylpyrimidine ⇌ ADP + 4-Amino-2-methyl-5-diphosphomethylpyrimidine  (cytosol_0)
   Genes: fig|1538.8.peg.3347

3. 2 methyl 4 amino 5 hydroxymethylpyrimidine diphosphate 4 methyl 5 2 phosphoethyl thiazole 2 methyl 4 aminopyridine 5 methenyltransferase, EC 2.5.1.3
   4-Methyl-5--2-phosphoethyl-thiazole + 4-Amino-2-methyl-5-diphosphomethylpyrimidine ⇌ PPi + Thiamine phosphate  (cytosol_0)
   Genes: (fig|1538.8.peg.3349) or (fig|1538.8.peg.1313)

4. ATP thiamine diphosphotransferase, EC 2.7.6.2
   ATP + Thiamin ⇌ AMP + TPP + H+  (cytosol_0)
   Genes: fig|1538.8.peg.1234

5. 1-Deoxy-D-xylulose-5-phosphate pyruvate-lyase (carboxylating), EC 2.2.1.7
   Pyruvate + H+ + Glyceraldehyde3-phosphate → CO2 + 1-deoxy-D-xylulose5-phosphate  (cytosol_0)
   Genes: fig|1538.8.peg.1085

6. ATP:4-methyl-5-(2-hydroxyethyl)-thiazole 2-phosphotransferase, EC 2.7.1.50
   ATP + 4-Methyl-5--2-hydroxyethyl-thiazole ⇌ ADP + H+ + 4-Methyl-5--2-phosphoethyl-thiazole  (cytosol_0)
   Genes: (fig|1538.8.peg.3348) or (fig|1538.8.peg.3549)

Genes: fig|1538.8.peg.3349, fig|1538.8.peg.1313, fig|1538.8.peg.3347, fig|1538.8.peg.1234, fig|1538.8.peg.1085, fig|1538.8.peg.3348, fig|1538.8.peg.3549

Subsystem: Thiamine metabolism